Cardiolipin Biosynthesis CL(14:1(9Z)/18:0/18:0/22:1(11Z)) (PW011276)

Organism: Saccharomyces cerevisiae S288C
Source: YMDB

Reactions of these enzymes among the pathway's metabolites
1. PA(14:1(9Z)/18:0) + Hydrogen Ion + Cytidine triphosphate => Pyrophosphate + CDP-DG(14:1(9Z)/18:0); enzyme: Phosphatidate cytidylyltransferase (CDS1), Phosphatidate cytidylyltransferase, mitochondrial (TAM41)
2. CDP-DG(14:1(9Z)/18:0) + Glycerol 3-phosphate => PGP(14:1(9Z)/18:0) + Hydrogen Ion + Cytidine monophosphate; enzyme: CDP-diacylglycerol--glycerol-3-phosphate 3-phosphatidyltransferase (PGS1)
3. PGP(14:1(9Z)/18:0) + Water => Phosphate + PG(14:1(9Z)/18:0); enzyme: Phosphatidylglycerophosphatase GEP4, mitochondrial (GEP4)
4. PG(14:1(9Z)/18:0) + CDP-DG(16:0/16:0) => Cytidine monophosphate + Hydrogen Ion + CL(14:1(9Z)/18:0/18:0/22:1(11Z)); enzyme: Cardiolipin synthase (CRD1)
5. CL(14:1(9Z)/18:0/18:0/22:1(11Z)) => 1-MLCL(0:0/16:0/16:0/16:0); enzyme: Cld1p (N1P9W4)
6. 2-MLCL(16:0/16:0/16:0/0:0) => CL(14:1(9Z)/18:0/18:0/22:1(11Z)); enzyme: Taz1p (N1NWI7)

Proteins
Probable 1-acyl-sn-glycerol-3-phosphate acyltransferase (SLC1, YDL052C, P33333); Glycerol-3-phosphate O-acyltransferase 1 (GPT1, YBL011W, P32784); Glycerol-3-phosphate O-acyltransferase 2 (GPT2, YKR067W, P36148); Lysophospholipid acyltransferase (ALE1, YOR175C, Q08548); CDP-diacylglycerol--glycerol-3-phosphate 3-phosphatidyltransferase (PGS1, YCL004W, P25578); Phosphatidate cytidylyltransferase (CDS1, YBR029C, P38221); Cardiolipin synthase (CRD1, YDL142C, Q07560); Lipase 5 (TGL5, YOR081C, Q12043); Lipase 4 (TGL4, YKR089C, P36165); Phosphatidylglycerophosphatase GEP4, mitochondrial (GEP4, YHR100C, P38812); Taz1p (N1NWI7); Cld1p (N1P9W4); Mitochondrial distribution and morphology protein 35 (MDM35, YKL053C-A, O60200); Mitochondrial distribution and morphology protein 10 (MDM10, YAL010C, P18409); Maintenance of mitochondrial morphology protein 1 (MMM1, YLL006W, P41800); Mitochondrial distribution and morphology protein 34 (MDM34, YGL219C, P53083); Phosphatidate cytidylyltransferase, mitochondrial (TAM41, YGR046W, P53230); Protein UPS1, mitochondrial (UPS1, YLR193C, Q05776); Lysophosphatidic acid:oleoyl-CoA acyltransferase 1 (LOA1, YPR139C, Q06508); Mitochondrial distribution and morphology protein 12 (MDM12, YOL009C, Q92328)

Metabolites
Coenzyme A; Glycerol 3-phosphate; Pyrophosphate; LPA(16:0/0:0); Cytidine triphosphate; Palmityl-CoA; Dihydroxyacetone phosphate; Cytidine monophosphate; NADPH; NADP; hexadec-2-enoyl-CoA; palmitoyl-CoA; hydron; water; phosphate; PA(16:0/16:1(9Z)); CL(14:1(9Z)/18:0/18:0/22:1(11Z)); 1-MLCL(0:0/16:0/16:0/16:0); 2-MLCL(16:0/16:0/16:0/0:0); CDP-DG(14:1(9Z)/18:0); CDP-DG(16:0/16:0); PA(14:1(9Z)/18:0); PGP(14:1(9Z)/18:0); PG(14:1(9Z)/18:0); Glycerone phosphate